One subsystem of Path2Models BMID000000141135, a genome-scale metabolic model of Sulcia muelleri (strain GWSS): 13 reactions and 17 genes.
The model assigns no subsystems; reactions are grouped by the KEGG pathway of their KEGG reaction, so a group may be only a fragment of its pathway. Arrows are two-way because the pipeline did not curate directions.

1. ATP:L-aspartate 4-phosphotransferase, EC 2.7.2.4
   ATP + L-aspartate(1-) <=> 4-phosphonato-L-aspartic acid(2-) + ADP  (intracellular)
   Genes: SMGWSS_038 or SMGWSS_141 or MetaCyc_GHLI_36_MONOMER or MetaCyc_GHLI_139_MONOMER

2. L-Aspartate-4-semialdehyde:NADP+ oxidoreductase (phosphorylating), EC 1.2.1.11
   H(+) + 4-phosphonato-L-aspartic acid(2-) + NADPH <=> L-aspartate 4-semialdehyde + NADP(+) + phosphate  (intracellular)
   Genes: SMGWSS_202 or MetaCyc_GHLI_200_MONOMER

3. L-Homoserine:NAD+ oxidoreductase, EC 1.1.1.3
   H(+) + NADH(2-) + L-aspartate 4-semialdehyde <=> L-homoserine zwitterion + NAD(+)  (intracellular)
   Genes: SMGWSS_141

4. ATP:L-homoserine O-phosphotransferase, EC 2.7.1.39
   H(+) + O-phosphonato-L-homoserine(2-) + ADP <=> ATP + L-homoserine zwitterion  (intracellular)
   Genes: SMGWSS_140 or MetaCyc_GHLI_138_MONOMER

5. L-homoserine:NADP+ oxidoreductase, EC 1.1.1.3
   H(+) + L-aspartate 4-semialdehyde + NADPH <=> L-homoserine zwitterion + NADP(+)  (intracellular)
   Genes: SMGWSS_141 or MetaCyc_GHLI_139_MONOMER

6. dihydrolipoylprotein:NAD+ oxidoreductase, EC 1.8.1.4
   H(+) + NADH(2-) + lipoylprotein <=> dihydrolipoylprotein + NAD(+)  (intracellular)
   Genes: SMGWSS_103 or SMGWSS_182

7. L-threonine:NAD+ oxidoreductase, EC 1.1.1.103
   2 H(+) + NADH(2-) + L-2-amino-3-oxobutanoate <=> L-threonine zwitterion + NAD(+)  (intracellular)

8. L-threonine ammonia-lyase (2-oxobutanoate-forming), EC 4.3.1.19
   NH4(+) + 2-oxobutanoate <=> L-threonine zwitterion  (intracellular)
   Genes: SMGWSS_261 or MetaCyc_GHLI_260_MONOMER

9. O-phospho-L-homoserine phosphate-lyase (adding water;L-threonine-forming), EC 4.2.3.1, 4.2.99.2
   O-phosphonato-L-homoserine(2-) + H2O <=> L-threonine zwitterion + phosphate  (intracellular)
   Genes: SMGWSS_139 or MetaCyc_GHLI_137_MONOMER

10. L-serine ammonia-lyase, EC 4.2.1.13, 4.3.1.15, 4.3.1.17, 4.3.1.19
   NH4(+) + pyruvate <=> L-serine  (intracellular)
   Genes: SMGWSS_261

11. L-serine hydro-lyase [adding 1-C-(indol-3-yl)glycerol 3-phosphate; L-tryptophan and glyceraldehyde-3-phosphate-forming], EC 4.2.1.20
   H2O + D-glyceraldehyde 3-phosphate + L-tryptophan zwitterion <=> L-serine + (1S,2R)-1-C-(indol-3-yl)glycerol 3-phosphate(2-)  (intracellular)
   Genes: SMGWSS_121 or SMGWSS_122 or MetaCyc_GHLI_120_MONOMER

12. 2-Phospho-D-glycerate 2,3-phosphomutase, EC 5.4.2.1, 5.4.2.4
   3-phospho-D-glycerate <=> 2-phospho-D-glycerate  (intracellular)

13. aminoacetone:oxygen oxidoreductase(deaminating), EC 1.4.3.21, 1.4.3.4
   NH4(+) + hydrogen peroxide + methylglyoxal <=> ammonioacetone + H2O + dioxygen  (intracellular)

Genes: SMGWSS_038, SMGWSS_141, MetaCyc_GHLI_36_MONOMER, MetaCyc_GHLI_139_MONOMER, SMGWSS_261, MetaCyc_GHLI_260_MONOMER, SMGWSS_139, MetaCyc_GHLI_137_MONOMER, SMGWSS_202, MetaCyc_GHLI_200_MONOMER, SMGWSS_140, MetaCyc_GHLI_138_MONOMER, SMGWSS_103, SMGWSS_182, SMGWSS_121, SMGWSS_122, MetaCyc_GHLI_120_MONOMER

Subsystem: Glycine, serine and threonine metabolism